1261065.4 (emmamglass/Gardnerella_Pangenome): Inositol phosphate metabolism
Organism: Gardnerella vaginalis JCP8070
4 reactions and 1 gene.
The model file names no subsystems; reactions are grouped by the subsystem or pathway that their identifiers have in BiGG, VMH, KEGG or MetaCyc, so a group may be only a fragment of its pathway.
Identifiers like gvg:HMPREF0421_20796 are KEGG genes, often of other species, which seem to stand in for this genome's matching genes.

- Inositol 4-phosphate + H2O => Phosphate + L-Inositol in the cytosol. 1D-myo-Inositol 4-phosphate phosphohydrolase (EC 3.1.3.25), encoded by gvg:HMPREF0421_20796.
- L-Inositol + CDP-diacylglycerol <=> 1-Phosphatidyl-myo-inositol + CMP + H+ in the cytosol. CDPdiacylglycerol:myo-inositol 3-phosphatidyltransferase (EC 2.7.8.11), no gene assigned.
- H2O + 1-Phosphatidyl-myo-inositol <=> H+ + Inositol 1-phosphate + 1,2-Diacyl-sn-glycerol in the cytosol. 1-Phosphatidyl-D-myo-inositol inositolphosphohydrolase (EC 3.1.4.3, 4.6.1.13), no gene assigned.
- Inositol 1-phosphate + H2O => L-Inositol + Phosphate in the cytosol. 1D-myo-Inositol 1-phosphate phosphohydrolase (EC 3.1.3.25), encoded by gvg:HMPREF0421_20796.